L-lysine fermentation to acetate and butanoate in an organism or community that the file does not name
Subsystem of agita_genomic (mishakula-group/Dechloromonas_agitata_GSM), a genome-scale metabolic model of an organism or community that the file does not name. It holds 24 reactions and 12 genes.

reaction | equation | compartment | EC | gene rule | PMID
ACKr: ATP:acetate phosphotransferase | ATP-c0 + Acetate-c0 <=> ADP-c0 + Acetylphosphate-c0 | cytosol | 2.7.2.15, 2.7.2.1 | NZ_KI912532_1_1583957_1585129 or NZ_KI912532_1_1933116_1931956 or NZ_KI912532_1_2188128_2186944 | -
PTAr: acetyl-CoA:phosphate acetyltransferase | Phosphate-c0 + Acetyl-CoA-c0 <=> CoA-c0 + Acetylphosphate-c0 | cytosol | 2.3.1.8 | NZ_KI912532_1_1566475_1565681 or NZ_KI912532_1_1933985_1933194 | -
ACACT1: Acetyl-CoA:acetyl-CoA C-acetyltransferase | 2 Acetyl-CoA-c0 <=> CoA-c0 + Acetoacetyl-CoA-c0 | cytosol | 2.3.1.9, 2.3.1.16 | NZ_KI912532_1_2087574_2088746 or NZ_KI912532_1_2268105_2269373 or NZ_KI912532_1_2276265_2277458 or NZ_KI912532_1_265185_263995 or NZ_KI912532_1_784448_785629 | -
3OXCOAT: Succinyl-CoA:acetyl-CoA C-acyltransferase | CoA-c0 + 3-Oxoadipyl-CoA-c0 => Acetyl-CoA-c0 + Succinyl-CoA-c0 | cytosol | 2.3.1.16 | NZ_KI912532_1_2268105_2269373 | -
ACACT10m: acetyl-CoA:propanoyl-CoA 2-C-acetyltransferase | Acetyl-CoA-c0 + Propionyl-CoA-c0 <=> CoA-c0 + 2-Methylacetoacetyl-CoA-c0 | cytosol | 2.3.1.16 | NZ_KI912532_1_2268105_2269373 | -
ACACT2: butanoyl-CoA:acetyl-CoA C-butanoyltransferase | Acetyl-CoA-c0 + Butyryl-CoA-c0 <=> CoA-c0 + 3-Oxohexanoyl-CoA-c0 | cytosol | 2.3.1.16 | NZ_KI912532_1_2268105_2269373 | -
ACACT4m: Octanoyl-CoA:acetyl-CoA C-acyltransferase | Acetyl-CoA-c0 + Octanoyl-CoA-c0 <=> CoA-c0 + 3-Oxodecanoyl-CoA-c0 | cytosol | 2.3.1.16 | NZ_KI912532_1_2268105_2269373 | -
ACACT7m: myristoyl-CoA:acetylCoA C-myristoyltransferase | Acetyl-CoA-c0 + Myristoyl-CoA-c0 <=> CoA-c0 + 3-Oxopalmitoyl-CoA-c0 | cytosol | 2.3.1.16 | NZ_KI912532_1_2268105_2269373 | -
ACACT5r_1: Decanoyl-CoA:acetyl-CoA C-acyltransferase | Acetyl-CoA-c0 + Decanoyl-CoA-c0 <=> CoA-c0 + 3-Oxododecanoyl-CoA-c0 | cytosol | 2.3.1.16 | NZ_KI912532_1_2268105_2269373 | -
rxn03248_c0: Hexanoyl-CoA:acetyl-CoA C-acyltransferase | Acetyl-CoA-c0 + Hexanoyl-CoA <=> CoA-c0 + 3-Oxooctanoyl-CoA-c0 | cytosol | 2.3.1.16 | NZ_KI912532_1_2268105_2269373 | -
rxn03288_c0: acetyl-CoA C-acyltransferase, putative / 3-ketoacyl-CoA thiolase, putative | CoA-c0 + 3alpha,7alpha-Dihydroxy-5beta-24-oxocholestanoyl-CoA => Propionyl-CoA-c0 + Chenodeoxyglycocholoyl-CoA | cytosol | 2.3.1.16 | NZ_KI912532_1_2268105_2269373 | -
rxn03796_c0: rxn03796 | CoA-c0 + Benzoyl acetyl-CoA <=> H+-c0 + Acetyl-CoA-c0 + Benzoyl-CoA-c0 | cytosol | 2.3.1.16 | NZ_KI912532_1_2268105_2269373 | -
KATp: Acyl-CoA:acetyl-CoA C-acyltransferase | Acetyl-CoA-c0 + Acyl-CoA-c0 <=> CoA-c0 + 3-Oxoacyl-CoA-c0 | cytosol | 2.3.1.16 | NZ_KI912532_1_2268105_2269373 | -
ACACT6m: Lauroyl-CoA:acetyl-CoA C-acyltransferase | Acetyl-CoA-c0 + Lauroyl-CoA-c0 <=> CoA-c0 + 3-Oxotetradecanoyl-CoA-c0 | cytosol | 2.3.1.16 | NZ_KI912532_1_2268105_2269373 | -
rxn07681_c0: rxn07681 | Acetyl-CoA-c0 + OPC6-CoA <=> CoA-c0 + 3-Oxo-OPC8-CoA | cytosol | 2.3.1.16 | NZ_KI912532_1_2268105_2269373 | -
rxn07685_c0: rxn07685 | Acetyl-CoA-c0 + OPC4-CoA <=> CoA-c0 + 3-Oxo-OPC6-CoA | cytosol | 2.3.1.16 | NZ_KI912532_1_2268105_2269373 | -
rxn07689_c0: rxn07689 | Acetyl-CoA-c0 + (+)-7-Isojasmonic acid CoA <=> CoA-c0 + 3-Oxo-OPC4-CoA | cytosol | 2.3.1.16 | NZ_KI912532_1_2268105_2269373 | -
rxn07727_c0: rxn07727 | Acetyl-CoA-c0 + (4Z,7Z,10Z,13Z,16Z,19Z)-Docosahexaenoyl-CoA <=> CoA-c0 + (6Z,9Z,12Z,15Z,18Z,21Z)-3-Oxotetracosahexa-6,9,12,15,18,21-enoyl-CoA | cytosol | 2.3.1.16 | NZ_KI912532_1_2268105_2269373 | -
rxn07743_c0: rxn07743 | Acetyl-CoA-c0 + (4Z,7Z,10Z,13Z,16Z)-Docosapentaenoyl-CoA <=> CoA-c0 + (6Z,9Z,12Z,15Z,18Z)-3-Oxotetracosapenta-6,9,12,15,18-enoyl-CoA | cytosol | 2.3.1.16 | NZ_KI912532_1_2268105_2269373 | -
rxn07880_c0: 7-methyl-3-oxo-6-octenoyl-CoA:acetyl-CoA C-acyltransferase | CoA-c0 + 7-Methyl-3-oxo-6-octenoyl-CoA <=> Acetyl-CoA-c0 + 5-Methylhex-4-enoyl-CoA | cytosol | 2.3.1.16 | NZ_KI912532_1_2268105_2269373 | -
rxn07884_c0: 3-methylcrotonyl-CoA:acetyl-CoA C-acyltransferase | CoA-c0 + 5-Methyl-3-oxo-4-hexenoyl-CoA <=> H+-c0 + Acetyl-CoA-c0 + Dimethylacryloyl-CoA-c0 | cytosol | 2.3.1.16 | NZ_KI912532_1_2268105_2269373 | -
rxn08767_c0: 3-ketoacyl-CoA thiolase | CoA-c0 + 3-Oxostearoyl-CoA-c0 => H+-c0 + Acetyl-CoA-c0 + Palmitoyl-CoA-c0 | cytosol | 2.3.1.16 | NZ_KI912532_1_2268105_2269373 | -
rxn00985_c0: ATP:propanoate phosphotransferase | ATP-c0 + Propionate <=> ADP-c0 + Propionyl phosphate-c0 | cytosol | 2.7.2.15, 2.7.2.1 | NZ_KI912532_1_1583957_1585129 or NZ_KI912532_1_1933116_1931956 or NZ_KI912532_1_2188128_2186944 | -
rxn90001_c0: Butyryl-CoA dehydrogenase (Etf complex) | 2 NADH-c0 + Crotonyl-CoA-c0 + 2 Oxidizedferredoxin-c0 => 2 NAD-c0 + Butyryl-CoA-c0 + 2 Reducedferredoxin-c0 | cytosol | 1.3.1.109 | NZ_KI912532_1_782043_783200 or NZ_KI912532_1_786535_787662 | -